Reactions with no subsystem in Thermococcus barophilus (strain DSM 11836 / MP) (part 1 of 3)
Subsystem of Path2Models BMID000000140688, a genome-scale metabolic model of Thermococcus barophilus (strain DSM 11836 / MP). It holds 360 reactions and 240 genes.

1. RXN-14056
   (R)-methylmalonate-semialdehyde ⇌ (S)-methylmalonate semialdehyde  (intracellular)

2. MNXR63219_i
   H(+) + a 2(R)-hydroperoxy fatty acid ⇌ CO(2) + H2O + fatty aldehyde  (intracellular)

3. pyruvate:NAD+ 2-oxidoreductase (CoA-acetylating) (MNXR4132_i), EC 1.2.1.-, 1.2.1.51, 1.2.4.1, 1.8.1.4, 2.3.1.12
   CoA + pyruvate + NAD(+) ⇌ NADH(2-) + CO(2) + acetyl-CoA(4-)  (intracellular)
   Genes: porB or porA or porD or TERMP_RS07715 or porA or TERMP_RS07730
   KEGG R00209

4. Tetrahydrosarcinapterin + Acetyl-CoA <=> 5-Methyl-H4SPT + CoA + CO (R10219_i), EC 2.3.1.-
   5,6,7,8-tetrahydrosarcinapterin + acetyl-CoA(4-) ⇌ 5-methyltetrahydrosarcinapterin(4-) + CoA + carbon monoxide(1+)  (intracellular)
   Genes: cooS or TERMP_RS05755
   KEGG R10219

5. MNXR61851_i, EC 2.3.1.9
   CoA + acetoacetyl-CoA ⇌ 2 acetyl-CoA(4-)  (intracellular)
   Genes: MetaCyc_GH3I_1338_MONOMER

6. MNXR61984_i, EC 2.3.3.10
   H2O + acetyl-CoA(4-) + acetoacetyl-CoA ⇌ H(+) + CoA + (3S)-3-hydroxy-3-methylglutaryl-CoA(5-)  (intracellular)
   Genes: MetaCyc_GH3I_1337_MONOMER

7. MNXR61978_i, EC 2.3.1.48
   acetyl-CoA(4-) + MNXM94345_i ⇌ an acetylated histone + CoA  (intracellular)
   Genes: MetaCyc_GH3I_1748_MONOMER

8. MNXR61853_i, EC 2.3.1.169
   CoA + a [methyl-Co(III) corrinoid Fe-S protein] + carbon monoxide ⇌ acetyl-CoA(4-) + a [Co(I) corrinoid Fe-S protein]  (intracellular)
   Genes: MetaCyc_GH3I_789_MONOMER or MetaCyc_GH3I_1128_MONOMER or MetaCyc_GH3I_1201_MONOMER or MetaCyc_GH3I_1347_MONOMER

9. MNXR24111_i, EC 2.3.1.12
   CoA + a [pyruvate dehydrogenase E2 protein] N6-S-acetyldihydrolipoyl-L-lysine ⇌ a [pyruvate dehydrogenase E2 protein] N6-dihydrolipoyl-L-lysine + acetyl-CoA(4-)  (intracellular)

10. MNXR24110_i, EC 1.8.1.4
   H(+) + NADH(2-) + a [pyruvate dehydrogenase E2 protein] N6-lipoyl-L-lysine ⇌ a [pyruvate dehydrogenase E2 protein] N6-dihydrolipoyl-L-lysine + NAD(+)  (intracellular)

11. 2-Oxoglutarate dehydrogenase complex (MNXR595_i), EC 1.2.1.52, 1.2.4.2, 1.8.1.4, 2.3.1.61
   CoA + 2-oxoglutarate + NAD(+) ⇌ NADH(2-) + CO(2) + succinyl-CoA(5-)  (intracellular)
   Genes: TERMP_RS01750 or TERMP_RS01755 or TERMP_RS03040 or TERMP_RS03045 or TERMP_RS03050 or TERMP_RS03055 or TERMP_RS03060 or TERMP_RS03065 or TERMP_RS03070
   KEGG R08549

12. 2-oxoglutarate:[dihydrolipoyllysine-residue succinyltransferase]-lipoyllysine 2-oxidoreductase (decarboxylating, acceptor-succinylating) (MNXR48458_i), EC 1.2.4.2
   2 H(+) + 2-oxoglutarate + Enzyme N6-(lipoyl)lysine ⇌ CO(2) + [Dihydrolipoyllysine-residue succinyltransferase] S-succinyldihydrolipoyllysine  (intracellular)
   Genes: TERMP_RS01750 or TERMP_RS01755 or TERMP_RS03040 or TERMP_RS03045 or TERMP_RS03050 or TERMP_RS03055 or TERMP_RS03060 or TERMP_RS03065 or TERMP_RS03070
   KEGG R01700

13. R09094 (MNXR55423_i)
   H(+) + formate ⇌ CO(2) + H2  (intracellular)
   Genes: fdhF or MetaCyc_GH3I_474_MONOMER
   KEGG R09094

14. MNXR63289_i
   H(+) + 2-acetyllactate + an oxidized electron acceptor ⇌ CO(2) + butane-2,3-dione + AH2  (intracellular)

15. hydrogen:(acceptor) oxidoreductase (MNXR57817_i), EC 1.12.1.2, 1.12.2.1, 1.12.99.6
   AH2 ⇌ an oxidized electron acceptor + H2  (intracellular)
   Genes: MetaCyc_GH3I_66_MONOMER or MetaCyc_GH3I_1507_MONOMER or MetaCyc_GH3I_1555_MONOMER
   KEGG R07182

16. NADH:acceptor oxidoreductase (MNXR56309_i), EC 1.6.99.3, 1.6.99.5
   H(+) + NADH(2-) + an oxidized electron acceptor ⇌ AH2 + NAD(+)  (intracellular)
   Genes: MetaCyc_GH3I_1504_MONOMER
   KEGG R00281

17. ammonia:acceptor oxidoreductase (MNXR56715_i), EC 1.7.99.1
   AH2 + hydroxylamine ⇌ NH4(+) + H2O + an oxidized electron acceptor  (intracellular)
   Genes: MetaCyc_GH3I_864_MONOMER
   KEGG R00284

18. MNXR63485_i, EC 1.97.1.3
   AH2 + poly(sulfide) macromolecule ⇌ poly(sulfide) macromolecule + hydrogen sulfide + an oxidized electron acceptor  (intracellular)
   Genes: MetaCyc_GH3I_67_MONOMER or MetaCyc_GH3I_68_MONOMER or MetaCyc_GH3I_69_MONOMER or MetaCyc_GH3I_70_MONOMER or MetaCyc_GH3I_550_MONOMER or MetaCyc_GH3I_551_MONOMER or MetaCyc_GH3I_552_MONOMER or MetaCyc_GH3I_553_MONOMER

19. MNXR37787_i
   H(+) + poly(sulfide) macromolecule ⇌ elemental sulfur + hydrogen sulfide  (intracellular)

20. formate:acceptor oxidoreductase (MNXR57340_i), EC 1.1.99.33
   H(+) + formate + an oxidized electron acceptor ⇌ CO(2) + AH2  (intracellular)
   Genes: MetaCyc_GH3I_474_MONOMER
   KEGG R09481

21. R03758 (MNXR731_i), EC 1.1.1.103
   2 H(+) + L-2-amino-3-oxobutanoate ⇌ ammonioacetone + CO(2)  (intracellular)
   KEGG R03758

22. MNXR63708_i, EC 2.5.1.74
   H(+) + all-trans-Heptaprenyl diphosphate + 1,4-dihydroxy-2-naphthoate ⇌ diphosphate(3-) + CO(2) + demethylmenaquinol-7  (intracellular)

23. MNXR62488_i, EC 2.1.1.163
   H(+) + menaquinol-7 + S-adenosyl-L-homocysteine ⇌ S-adenosyl-L-methionine + demethylmenaquinol-7  (intracellular)
   Genes: MetaCyc_GH3I_1432_MONOMER

24. MNXR57577_i, EC 4.1.99.17
   3 H(+) + 5'-deoxyadenosine + formate + L-methionine zwitterion + 4-amino-2-methyl-5-phosphonatomethylpyrimidine(2-) + carbon monoxide ⇌ S-adenosyl-L-methionine + 5-amino-1-(5-phosphonato-D-ribosyl)imidazol-3-ium  (intracellular)
   Genes: MetaCyc_GH3I_521_MONOMER

25. MNXR24116_i
   H(+) + S-adenosyl-L-homocysteine + a [protein]-N5-methyl-L-glutamine ⇌ S-adenosyl-L-methionine + a [protein]-L-glutamine  (intracellular)
   Genes: MetaCyc_GH3I_2061_MONOMER

26. R02961 (MNXR19359_i), EC 2.1.1.72
   H(+) + DNA-6-Methyl-Amino-Purines + S-adenosyl-L-homocysteine ⇌ DNA-Adenines + S-adenosyl-L-methionine  (intracellular)
   Genes: MetaCyc_GH3I_1998_MONOMER
   KEGG R02961

27. MNXR61481_i, EC 2.1.1.113
   H(+) + S-adenosyl-L-homocysteine + a DNA-N4-methylcytosine ⇌ DNA-Cytosines + S-adenosyl-L-methionine  (intracellular)
   Genes: MetaCyc_GH3I_1998_MONOMER

28. MNXR64212_i, EC 2.1.1.35
   H(+) + S-adenosyl-L-homocysteine + a tRNA containing 5-methyluridine54 ⇌ S-adenosyl-L-methionine + a tRNA uridine54  (intracellular)
   Genes: MetaCyc_GH3I_1991_MONOMER

29. MNXR62492_i, EC 2.1.1.200
   H(+) + a 2-O-methylcytidine32 in tRNA + S-adenosyl-L-homocysteine ⇌ S-adenosyl-L-methionine + a cytidine 32 in tRNA  (intracellular)
   Genes: MetaCyc_GH3I_1599_MONOMER

30. MNXR62493_i, EC 2.1.1.200
   H(+) + a 2-O-methyluridine32 in tRNA + S-adenosyl-L-homocysteine ⇌ a uridine32 in tRNA + S-adenosyl-L-methionine  (intracellular)
   Genes: MetaCyc_GH3I_1599_MONOMER

31. MNXR23710_i, EC 2.1.1.163
   H(+) + S-adenosyl-L-homocysteine + menaquinol-6 ⇌ S-adenosyl-L-methionine + demethylmenaquinol-6  (intracellular)
   Genes: MetaCyc_GH3I_1432_MONOMER

32. MNXR52141_i, EC 2.1.1.-, 2.1.1.163
   S-adenosyl-L-homocysteine + a menaquinone ⇌ a demethylmenaquinone + S-adenosyl-L-methionine  (intracellular)
   Genes: MetaCyc_GH3I_1432_MONOMER

33. MNXR23773_i, EC 2.1.1.163
   H(+) + menaquinol-10 + S-adenosyl-L-homocysteine ⇌ S-adenosyl-L-methionine + demethylmenaquinol-10  (intracellular)
   Genes: MetaCyc_GH3I_1432_MONOMER

34. MNXR23702_i, EC 2.1.1.163
   H(+) + menaquinol-9 + S-adenosyl-L-homocysteine ⇌ S-adenosyl-L-methionine + demethylmenaquinol-9  (intracellular)
   Genes: MetaCyc_GH3I_1432_MONOMER

35. MNXR710_i, EC 2.1.1.163
   H(+) + S-adenosyl-L-homocysteine + menaquinol-8 ⇌ S-adenosyl-L-methionine + 2-demethylmenaquinol-8  (intracellular)
   Genes: MetaCyc_GH3I_1416_MONOMER or MetaCyc_GH3I_1432_MONOMER

36. MNXR23774_i, EC 2.1.1.163
   H(+) + menaquinol-11 + S-adenosyl-L-homocysteine ⇌ S-adenosyl-L-methionine + demethylmenaquinol-11  (intracellular)
   Genes: MetaCyc_GH3I_1432_MONOMER

37. MNXR23778_i, EC 2.1.1.163
   H(+) + menaquinol-13 + S-adenosyl-L-homocysteine ⇌ S-adenosyl-L-methionine + demethylmenaquinol-13  (intracellular)
   Genes: MetaCyc_GH3I_1432_MONOMER

38. MNXR23775_i, EC 2.1.1.163
   H(+) + menaquinol-12 + S-adenosyl-L-homocysteine ⇌ S-adenosyl-L-methionine + demethylmenaquinol-12  (intracellular)
   Genes: MetaCyc_GH3I_1432_MONOMER

39. MNXR23690_i, EC 2.1.1.163
   H(+) + menaquinone-7 + S-adenosyl-L-homocysteine ⇌ demethylmenaquinone-7 + S-adenosyl-L-methionine  (intracellular)

40. MNXR37393_i, EC 2.1.1.98
   H(+) + S-adenosyl-L-homocysteine + 2-[3-carboxy-3-(methylammonio)propyl]-L-histidine in eEF-2 ⇌ S-adenosyl-L-methionine + 2-(3-carboxy-3-aminopropyl)-L-histidine in eEF-2  (intracellular)
   Genes: MetaCyc_GH3I_1353_MONOMER

41. MNXR49457_i
   H(+) + 5'-S-methyl-5'-thioadenosine + 2-(3-carboxy-3-aminopropyl)-L-histidine in eEF-2 ⇌ S-adenosyl-L-methionine + an L-histidine in eEF-2  (intracellular)

42. MNXR21426_i, EC 2.1.1.98
   H(+) + S-adenosyl-L-homocysteine + 2-[3-carboxy-3-(dimethylammonio)propyl]-L-histidine in eEF-2 ⇌ S-adenosyl-L-methionine + 2-[3-carboxy-3-(methylammonio)propyl]-L-histidine in eEF-2  (intracellular)
   Genes: MetaCyc_GH3I_1353_MONOMER

43. MNXR21425_i, EC 2.1.1.98
   H(+) + diphthine in eEF-2 + S-adenosyl-L-homocysteine ⇌ S-adenosyl-L-methionine + 2-[3-carboxy-3-(dimethylammonio)propyl]-L-histidine in eEF-2  (intracellular)
   Genes: MetaCyc_GH3I_1353_MONOMER

44. MNXR36762_i, EC 2.1.1.201
   H(+) + 5-methoxy-2-methyl-3-octaprenylhydroquinone + S-adenosyl-L-homocysteine ⇌ S-adenosyl-L-methionine + 6-methoxy-2-octaprenylhydroquinone  (intracellular)
   Genes: MetaCyc_GH3I_1280_MONOMER

45. MNXR19361_i, EC 2.1.1.77
   H(+) + S-adenosyl-L-homocysteine + a protein L-β-isoaspartate α-methyl ester ⇌ S-adenosyl-L-methionine + a [protein]-L-β-isoaspartate  (intracellular)
   Genes: MetaCyc_GH3I_1246_MONOMER

46. MNXR49698_i, EC 2.1.1.-
   S-adenosyl-L-homocysteine + a methylated methyl acceptor ⇌ S-adenosyl-L-methionine + a demethylated methyl acceptor  (intracellular)

47. MNXR57540_i, EC 2.1.1.228
   H(+) + S-adenosyl-L-homocysteine + N1-methylguanine37 in tRNA ⇌ guanine37 in tRNA + S-adenosyl-L-methionine  (intracellular)
   Genes: MetaCyc_GH3I_634_MONOMER

48. MNXR49917_i, EC 1.97.1.4
   S-adenosyl-L-methionine + a reduced flavodoxin + a [formate C acetyltransferase]-glycine ⇌ a [formate C acetyltransferase]-glycin -2-yl radical + a flavodoxin semiquinone + 5'-deoxyadenosine + L-methionine zwitterion  (intracellular)
   Genes: MetaCyc_GH3I_400_MONOMER or MetaCyc_GH3I_1032_MONOMER or MetaCyc_GH3I_1961_MONOMER

49. MNXR61744_i, EC 3.4.11.18
   H2O + a protein with N-terminal methionine ⇌ L-methionine zwitterion + a peptide  (intracellular)
   Genes: MetaCyc_GH3I_713_MONOMER

50. MNXR61742_i, EC 3.4.11.15, 3.4.11.20, 3.4.11.21, 3.4.11.3, 3.4.11.6, 3.4.18.1, 3.4.21.-, 3.4.21.1, 3.4.21.10, 3.4.21.100, 3.4.21.102, 3.4.21.103, 3.4.21.106, 3.4.21.107, 3.4.21.108, 3.4.21.109, 3.4.21.112, 3.4.21.117, 3.4.21.118, 3.4.21.12, 3.4.21.19, 3.4.21.2, 3.4.21.20, 3.4.21.25, 3.4.21.26, 3.4.21.3, 3.4.21.34, 3.4.21.35, 3.4.21.36, 3.4.21.37, 3.4.21.39, 3.4.21.4, 3.4.21.48, 3.4.21.49, 3.4.21.50, 3.4.21.53, 3.4.21.57, 3.4.21.59, 3.4.21.61, 3.4.21.62, 3.4.21.63, 3.4.21.64, 3.4.21.65, 3.4.21.66, 3.4.21.67, 3.4.21.70, 3.4.21.71, 3.4.21.76, 3.4.21.78, 3.4.21.79, 3.4.21.80, 3.4.21.81, 3.4.21.82, 3.4.21.90, 3.4.21.91, 3.4.21.92, 3.4.21.93, 3.4.21.94, 3.4.21.96, 3.4.21.97, 3.4.21.99, 3.4.22.1, 3.4.22.10, 3.4.22.15, 3.4.22.16, 3.4.22.2, 3.4.22.25, 3.4.22.27, 3.4.22.3, 3.4.22.30, 3.4.22.31, 3.4.22.32, 3.4.22.33, 3.4.22.34, 3.4.22.35, 3.4.22.37, 3.4.22.38, 3.4.22.39, 3.4.22.41, 3.4.22.42, 3.4.22.43, 3.4.22.44, 3.4.22.46, 3.4.22.47, 3.4.22.48, 3.4.22.50, 3.4.22.51, 3.4.22.52, 3.4.22.6, 3.4.22.67, 3.4.22.7, 3.4.22.8, 3.4.23.1, 3.4.23.12, 3.4.23.16, 3.4.23.18, 3.4.23.19, 3.4.23.2, 3.4.23.20, 3.4.23.21, 3.4.23.22, 3.4.23.23, 3.4.23.24, 3.4.23.25, 3.4.23.26, 3.4.23.28, 3.4.23.29, 3.4.23.3, 3.4.23.30, 3.4.23.31, 3.4.23.32, 3.4.23.34, 3.4.23.40, 3.4.23.41, 3.4.23.42, 3.4.23.44, 3.4.23.47, 3.4.23.49, 3.4.23.5, 3.4.24.1, 3.4.24.11, 3.4.24.12, 3.4.24.15, 3.4.24.17, 3.4.24.18, 3.4.24.20, 3.4.24.21, 3.4.24.22, 3.4.24.23, 3.4.24.24, 3.4.24.25, 3.4.24.26, 3.4.24.27, 3.4.24.28, 3.4.24.29, 3.4.24.30, 3.4.24.31, 3.4.24.33, 3.4.24.34, 3.4.24.35, 3.4.24.36, 3.4.24.37, 3.4.24.38, 3.4.24.39, 3.4.24.40, 3.4.24.41, 3.4.24.42, 3.4.24.43, 3.4.24.44, 3.4.24.45, 3.4.24.46, 3.4.24.47, 3.4.24.48, 3.4.24.49, 3.4.24.50, 3.4.24.51, 3.4.24.52, 3.4.24.53, 3.4.24.54, 3.4.24.6, 3.4.24.60, 3.4.24.61, 3.4.24.62, 3.4.24.63, 3.4.24.65, 3.4.24.66, 3.4.24.67, 3.4.24.69, 3.4.24.72, 3.4.24.73, 3.4.24.74, 3.4.24.78, 3.4.24.81, 3.4.24.83, 3.4.24.85, 3.4.25.1, 5.3.4.1
   protein polypeptide chain ⇌ a peptide  (intracellular)
   Genes: MetaCyc_GH3I_162_MONOMER or MetaCyc_GH3I_1023_MONOMER or MetaCyc_GH3I_2214_MONOMER or MetaCyc_GH3I_931_MONOMER or MetaCyc_GH3I_542_MONOMER or MetaCyc_GH3I_498_MONOMER

51. MNXR61809_i, EC 3.4.24.57
   H2O + a O-sialoglycoprotein ⇌ a peptide  (intracellular)
   Genes: MetaCyc_GH3I_1836_MONOMER

52. MNXR61786_i, EC 3.4.21.89
   H2O + a peptide with a leader sequence ⇌ a leader sequence + a peptide  (intracellular)
   Genes: MetaCyc_GH3I_1822_MONOMER

53. MNXR61741_i, EC 3.4.11.-, 3.4.11.13, 3.4.11.22, 3.4.11.23
   H2O + protein polypeptide chain ⇌ an L-amino acid + a peptide  (intracellular)
   Genes: MetaCyc_GH3I_1747_MONOMER

54. MNXR61750_i, EC 3.4.13.19
   dipeptide ⇌ 2 an L-amino acid  (intracellular)
   Genes: MetaCyc_GH3I_1819_MONOMER

55. MNXR61739_i, EC 3.4.11.1, 3.4.11.14, 3.4.11.16, 3.4.11.9, 3.4.16.5, 3.4.17.1, 3.4.17.18, 3.4.17.19
   H2O + a peptide ⇌ an L-amino acid + a peptide  (intracellular)
   Genes: MetaCyc_GH3I_340_MONOMER or MetaCyc_GH3I_1747_MONOMER

56. MNXR61745_i, EC 3.4.11.19
   H2O + a protein with N-terminal D-amino acid ⇌ a peptide + a D-amino acid  (intracellular)
   Genes: MetaCyc_GH3I_1044_MONOMER or MetaCyc_GH3I_1649_MONOMER

57. MNXR61807_i, EC 3.4.24.-, 3.4.24.55, 3.4.24.76, 3.4.24.77
   H2O + protein polypeptide chain ⇌ a peptide  (intracellular)
   Genes: MetaCyc_GH3I_498_MONOMER

58. MNXR61783_i, EC 3.4.21.83, 3.4.24.16, 3.4.24.70
   oligopeptide ⇌ a peptide  (intracellular)
   Genes: MetaCyc_GH3I_498_MONOMER

59. MNXR61767_i, EC 3.4.19.3, 3.4.19.6
   H2O + a 5-oxoprolyl-peptide ⇌ a peptide + 5-oxo-L-prolinate  (intracellular)
   Genes: MetaCyc_GH3I_1956_MONOMER

60. MNXR61856_i, EC 3.4.19.1
   2 H(+) + an N-acylated amino acid + a peptide ⇌ an N-acylated peptide + H2O  (intracellular)
   Genes: MetaCyc_GH3I_1783_MONOMER or MetaCyc_GH3I_1815_MONOMER

61. MNXR62141_i
   H(+) + (R)-5-phosphonatomevalonate(3-) ⇌ isopentenyl phosphate + CO(2) + H2O  (intracellular)

62. MNXR62608_i, EC 4.1.1.32
   CO(2) + phosphoenolpyruvate + IDP ⇌ ITP(3-) + oxaloacetate  (intracellular)
   Genes: MetaCyc_GH3I_211_MONOMER or MetaCyc_GH3I_1789_MONOMER

63. MNXR6776_i, EC 4.1.1.31
   oxaloacetate + phosphate ⇌ bicarbonate + phosphoenolpyruvate  (intracellular)
   Genes: MetaCyc_GH3I_1789_MONOMER

64. R07641 (MNXR1067_i), EC 6.3.4.16, 6.3.5.5
   2 H(+) + carbamoyl phosphate(2-) + 2 ADP + phosphate ⇌ NH4(+) + 2 ATP + bicarbonate  (intracellular)
   KEGG R07641

65. MNXR62080_i, EC 6.4.1.3
   H(+) + ADP + phosphate + (S)-methylmalonyl-CoA ⇌ ATP + bicarbonate + propanoyl-CoA  (intracellular)
   Genes: MetaCyc_GH3I_80_MONOMER

66. MNXR62031_i, EC 4.1.1.41
   H(+) + (S)-methylmalonyl-CoA ⇌ CO(2) + propanoyl-CoA  (intracellular)
   Genes: MetaCyc_GH3I_80_MONOMER or MetaCyc_GH3I_81_MONOMER or MetaCyc_GH3I_82_MONOMER or MetaCyc_GH3I_83_MONOMER

67. MNXR63862_i, EC 4.1.1.41
   H(+) + (R)-methylmalonyl-CoA ⇌ CO(2) + propanoyl-CoA  (intracellular)
   Genes: MetaCyc_GH3I_80_MONOMER or MetaCyc_GH3I_81_MONOMER or MetaCyc_GH3I_82_MONOMER or MetaCyc_GH3I_83_MONOMER

68. MNXR62640_i, EC 2.5.1.3
   2 H(+) + 2-Methyl-4-amino-5-hydroxymethylpyrimidine diphosphate + 2-(2-carboxy-4-methylthiazol-5-yl)ethyl phosphate ⇌ diphosphate(3-) + CO(2) + thiamine(1+) monophosphate(2-)  (intracellular)
   Genes: MetaCyc_GH3I_1464_MONOMER

69. MNXR62641_i, EC 2.5.1.3
   2 H(+) + 2-Methyl-4-amino-5-hydroxymethylpyrimidine diphosphate + (R,Z)- 2-(2-carboxy-4-methylthiazol-5(2H)-ylidene)ethyl phosphate ⇌ diphosphate(3-) + CO(2) + thiamine(1+) monophosphate(2-)  (intracellular)
   Genes: MetaCyc_GH3I_1464_MONOMER

70. 2-Aryl-2-methylmalonate carboxy-lyase (MNXR48743_i), EC 4.1.1.76
   2-aryl-2-methylmalonic acid ⇌ CO(2) + 2-arylpropionate  (intracellular)
   Genes: MetaCyc_GH3I_1188_MONOMER
   KEGG R05173

71. MNXR22038_i
   H(+) + a reduced hydrogenase 3 + CO(2) ⇌ an oxidized hydrogenase 3 + formate  (intracellular)

72. MNXR62576_i
   2 H(+) + a reduced hydrogenase 3 ⇌ an oxidized hydrogenase 3 + H2  (intracellular)
   Genes: MetaCyc_GH3I_66_MONOMER or MetaCyc_GH3I_1555_MONOMER

73. Hydrogen:NAD+ oxidoreductase (MNXR56781_i), EC 1.12.1.2, 1.8.1.15
   H(+) + NADH(2-) ⇌ NAD(+) + H2  (intracellular)
   Genes: MetaCyc_GH3I_66_MONOMER or MetaCyc_GH3I_1555_MONOMER
   KEGG R00700

74. hydrogen:NADP+ oxidoreductase (MNXR56780_i), EC 1.12.1.2, 1.12.1.3
   H(+) + NADPH ⇌ NADP(+) + H2  (intracellular)
   Genes: MetaCyc_GH3I_66_MONOMER or MetaCyc_GH3I_1555_MONOMER
   KEGG R07181

75. MNXR61451_i, EC 1.12.5.1
   H2 + a menaquinone ⇌ a menaquinol  (intracellular)
   Genes: MetaCyc_GH3I_1507_MONOMER

76. MNXR63898_i, EC 1.12.99.6
   2 H(+) + H2 + a menaquinone ⇌ 2 H(+) + a menaquinol  (intracellular)
   Genes: MetaCyc_GH3I_66_MONOMER or MetaCyc_GH3I_1555_MONOMER

77. MNXR52112_i, EC 1.3.5.4
   succinate(2-) + a menaquinone ⇌ a menaquinol + fumarate(2-)  (intracellular)

78. hydrogen:ferredoxin oxidoreductase (MNXR56779_i), EC 1.12.7.2, 1.12.99.-
   2 H(+) + reduced ferredoxin ⇌ oxidized ferredoxin + H2  (intracellular)
   Genes: MetaCyc_GH3I_66_MONOMER or MetaCyc_GH3I_1518_MONOMER or MetaCyc_GH3I_1555_MONOMER
   KEGG R00019

79. L-glutamate:ferredoxin oxidoreductase (deaminating) (MNXR61343_i), EC 1.4.7.1
   3 H(+) + NH4(+) + 2 reduced ferredoxin + 2-oxoglutarate ⇌ 2 oxidized ferredoxin + H2O + L-glutamate  (intracellular)
   Genes: MetaCyc_GH3I_65_MONOMER or MetaCyc_GH3I_1556_MONOMER
   KEGG R10086

80. hydrogen:NAD+, ferredoxin oxidoreductase (MNXR57497_i), EC 1.12.1.4
   5 H(+) + NADH(2-) + 2 reduced ferredoxin ⇌ 2 oxidized ferredoxin + NAD(+) + 2 H2  (intracellular)
   Genes: MetaCyc_GH3I_66_MONOMER or MetaCyc_GH3I_1518_MONOMER or MetaCyc_GH3I_1555_MONOMER
   KEGG R09508

81. L-Histidinol:NAD+ oxidoreductase (MNXR2968_i), EC 1.1.1.23
   3 H(+) + 2 NADH(2-) + L-histidine zwitterion ⇌ L-histidinol(1+) + H2O + 2 NAD(+)  (intracellular)
   Genes: hisD or MetaCyc_GH3I_452_MONOMER
   KEGG R01158

82. MNXR62107_i, EC 1.8.1.-
   H2O + NAD(+) + a primary alcohol ⇌ H(+) + NADH(2-) + alkyl hydroperoxide  (intracellular)
   Genes: MetaCyc_GH3I_1444_MONOMER

83. MNXR61450_i, EC 1.11.1.15
   [protein]-disulfide + H2O + a primary alcohol ⇌ alkyl hydroperoxide + 2 peptidyl-cysteine  (intracellular)
   Genes: MetaCyc_GH3I_359_MONOMER

84. MNXR63926_i, EC 1.11.1.15
   thioredoxin + alkyl hydroperoxide ⇌ thioredoxin disulfide + H2O + a primary alcohol  (intracellular)
   Genes: MetaCyc_GH3I_359_MONOMER or MetaCyc_GH3I_795_MONOMER

85. primary_alcohol:NADP+ oxidoreductase (MNXR14636_i), EC 1.1.1.2, 1.1.1.71
   H(+) + aldehyde + NADPH ⇌ NADP(+) + a primary alcohol  (intracellular)
   Genes: MetaCyc_GH3I_22_MONOMER or MetaCyc_GH3I_642_MONOMER
   KEGG R00625, R07328

86. Glycerophosphodiester glycerophosphohydrolase (MNXR59196_i), EC 3.1.4.46
   H2O + glycerol 1-phosphodiester ⇌ H(+) + sn-glycerol 3-phosphate(2-) + a primary alcohol  (intracellular)
   Genes: MetaCyc_GH3I_224_MONOMER or MetaCyc_GH3I_225_MONOMER
   KEGG R00857

87. alcohol:azurin oxidoreductase (MNXR37389_i), EC 1.1.9.1
   a primary alcohol + an oxidized azurin ⇌ aldehyde + a reduced azurin  (intracellular)
   Genes: MetaCyc_GH3I_22_MONOMER or MetaCyc_GH3I_642_MONOMER
   KEGG R09480

88. MNXR37386_i, EC 1.1.2.7
   2 an oxidized cytochrome cL + a primary alcohol ⇌ 2 a reduced cytochrome cL + aldehyde  (intracellular)
   Genes: MetaCyc_GH3I_22_MONOMER or MetaCyc_GH3I_642_MONOMER

89. MNXR37387_i, EC 1.1.2.8
   a primary alcohol + 2 an oxidized cytochrome c550 ⇌ aldehyde + 2 a reduced cytochrome c550  (intracellular)
   Genes: MetaCyc_GH3I_22_MONOMER or MetaCyc_GH3I_642_MONOMER

90. MNXR55516_i, EC 1.1.5.3, 1.1.99.5
   Ubiquinone-8 + sn-glycerol 3-phosphate(2-) ⇌ ubiquinol-8 + glycerone phosphate  (intracellular)
   Genes: MetaCyc_GH3I_230_MONOMER

91. MNXR63900_i, EC 1.1.5.3
   L-glutamine residue + sn-glycerol 3-phosphate(2-) ⇌ an ubiquinol + glycerone phosphate  (intracellular)
   Genes: MetaCyc_GH3I_230_MONOMER

92. MNXR63984_i
   H(+) + an ubiquinol + (S)-1-pyrroline-5-carboxylate ⇌ L-proline + L-glutamine residue  (intracellular)
   Genes: MetaCyc_GH3I_998_MONOMER

93. MNXR62271_i, EC 1.1.5.5
   ethanol + L-glutamine residue ⇌ an ubiquinol + acetaldehyde  (intracellular)
   Genes: MetaCyc_GH3I_22_MONOMER or MetaCyc_GH3I_642_MONOMER

94. MNXR63948_i, EC 1.3.5.2, 1.3.99.11
   (S)-dihydroorotate + L-glutamine residue ⇌ an ubiquinol + orotate  (intracellular)
   Genes: MetaCyc_GH3I_1565_MONOMER

95. MNXR62045_i, EC 1.6.5.3
   5 H(+) + NADH(2-) + L-glutamine residue ⇌ 4 H(+) + an ubiquinol + NAD(+)  (intracellular)
   Genes: MetaCyc_GH3I_874_MONOMER or MetaCyc_GH3I_875_MONOMER or MetaCyc_GH3I_876_MONOMER or MetaCyc_GH3I_877_MONOMER or MetaCyc_GH3I_878_MONOMER or MetaCyc_GH3I_879_MONOMER or MetaCyc_GH3I_1173_MONOMER or MetaCyc_GH3I_1506_MONOMER or MetaCyc_GH3I_1508_MONOMER

96. [eIF5A-precursor]-deoxyhypusine:NAD+ oxidoreductase (MNXR60418_i), EC 2.5.1.46
   H(+) + NADH(2-) + an [eIF5A-precursor]-N-(4-aminobutylidene)-lysine ⇌ an [eIF5A-precursor]-deoxyhypusine + NAD(+)  (intracellular)
   Genes: MetaCyc_GH3I_1329_MONOMER
   KEGG R07478

97. MNXR19533_i, EC 2.5.1.46
   H(+) + an [eIF5A-precursor]-deoxyhypusine + propane-1,3-diamine ⇌ spermidine(3+) + an [eIF5A-precursor]-lysine  (intracellular)
   Genes: MetaCyc_GH3I_1329_MONOMER

98. MNXR62977_i
   an [eIF5A-precursor]-lysine + a [protein]-N-(4-aminobutylidene)-lysine ⇌ a [protein]-L-lysine + an [eIF5A-precursor]-N-(4-aminobutylidene)-lysine  (intracellular)
   Genes: MetaCyc_GH3I_1329_MONOMER

99. MNXR62976_i
   H(+) + propane-1,3-diamine + a [protein]-N-(4-aminobutylidene)-lysine ⇌ N-[(E)-4-ammoniobutylidene]propane-1,3-diaminium + a [protein]-L-lysine  (intracellular)
   Genes: MetaCyc_GH3I_1329_MONOMER

100. spermidine:NAD+ oxidoreductase (MNXR17329_i), EC 2.5.1.46
   H(+) + NADH(2-) + N-[(E)-4-ammoniobutylidene]propane-1,3-diaminium ⇌ spermidine(3+) + NAD(+)  (intracellular)
   Genes: MetaCyc_GH3I_1329_MONOMER
   KEGG R07477

101. MNXR23444_i, EC 1.14.99.40
   H(+) + NADH(2-) + FMNH2 + dioxygen ⇌ 5,6-dimethylbenzimidazole + D-erythrose 4-phosphate(2-) + unknown + NAD(+)  (intracellular)

102. MNXR64215_i, EC 1.1.1.-
   H2O + 2 NAD(+) + UDP-N-acetyl-alpha-D-mannosamine ⇌ 3 H(+) + 2 NADH(2-) + UDP-N-acetyl-beta-D-mannosaminouronate  (intracellular)
   Genes: MetaCyc_GH3I_890_MONOMER

103. MNXR22349_i
   NADH(2-) + H2O ⇌ (6R)-6beta-hydroxy-1,4,5,6-tetrahydronicotinamide adenine dinucleotide  (intracellular)

104. MNXR22348_i
   NADH(2-) + H2O ⇌ (6S)-6beta-hydroxy-1,4,5,6-tetrahydronicotinamide adenine dinucleotide  (intracellular)

105. MNXR9877_i, EC 3.6.1.18, 3.6.1.22, 3.6.1.9
   2 H(+) + AMP + NMNH ⇌ NADH(2-) + H2O  (intracellular)
   Genes: MetaCyc_GH3I_2138_MONOMER

106. MNXR21100_i, EC 1.1.1.1
   H(+) + NADH(2-) + 3-methoxy-4-hydroxyphenylglycolaldehyde ⇌ 3-methoxy-4-hydroxyphenylglycol + NAD(+)  (intracellular)
   Genes: MetaCyc_GH3I_22_MONOMER or MetaCyc_GH3I_642_MONOMER